agita_genomic (mishakula-group/Dechloromonas_agitata_GSM): p-cymene degradation to p-cumate
Organism: an organism or community that the file does not name
5 reactions and 3 genes.

reaction | equation | compartment | EC | gene rule | PMID
BZDH: Benzaldehyde:NAD+ oxidoreductase | H2O-c0 + NAD-c0 + Benzaldehyde-c0 <=> 2 H+-c0 + NADH-c0 + Benzoate-c0 | cytosol | 1.2.1.29 | NZ_KI912532_1_1338042_1336603 or NZ_KI912532_1_1972421_1970919 | -
r0558: Gentisate aldehyde:NAD+ oxidoreductase | H2O-c0 + NAD-c0 + Gentisate aldehyde-c0 <=> 2 H+-c0 + NADH-c0 + Gentisate-c0 | cytosol | 1.2.1.29 | NZ_KI912532_1_1338042_1336603 or NZ_KI912532_1_1972421_1970919 | -
4HALDD: 4-Hydroxyphenylacetaldehyde:NAD+ oxidoreductase | H2O-c0 + NAD-c0 + 4-Hydroxyphenylacetaldehyde-c0 <=> 2 H+-c0 + NADH-c0 + 4-Hydroxyphenylacetate-c0 | cytosol | 1.2.1.29 | NZ_KI912532_1_1338042_1336594 or NZ_KI912532_1_1972421_1970919 | -
34DHALDD: 3,4-Dihydroxyphenylacetaldehyde:NAD+ oxidoreductase | H2O-c0 + NAD-c0 + Protocatechuatealdehyde-c0 <=> 2 H+-c0 + NADH-c0 + Homoprotocatechuate-c0 | cytosol | 1.2.1.29 | NZ_KI912532_1_1338042_1336603 or NZ_KI912532_1_1972421_1970919 | -
rxn03550_c0: p-cumic aldehyde:NAD+ oxidoreductase | H2O-c0 + NAD-c0 + Cuminaldehyde <=> 2 H+-c0 + NADH-c0 + p-Cumate | cytosol | 1.2.1.29 | NZ_KI912532_1_1338042_1336603 or NZ_KI912532_1_1972421_1970919 | -